One subsystem of AGORA2 Blautia nov ERR2221143, a genome-scale metabolic model of Blautia nov ERR2221143, version 2.01: 6 reactions.

1. CODH/Acetyl-CoA synthase (Wood-Ljundahl), EC 2.3.1.169
   CO2 + CoA + Reduced ferredoxin + Methylcorrinoid iron sulfur protein => Acetyl-CoA + Corrinoid Iron sulfur protein + Oxidized ferredoxin + H2O + H+  (cytosol)

2. Methyltetrahydrofolate:corrinoid/iron-sulfur protein methyltransferase (MeTr), EC 2.1.1.258
   5-Methyltetrahydrofolate + Corrinoid Iron sulfur protein <=> Methylcorrinoid iron sulfur protein + 5,6,7,8-Tetrahydrofolate  (cytosol)

3. Formate Dehydrogenase(Ferredoxin dependent)
   CO2 + Reduced ferredoxin <=> Oxidized ferredoxin + Formate + H+  (cytosol)

4. Ferredoxin NADPH linked hydrogenase
   Reduced ferredoxin + H+ + NADPH <=> Oxidized ferredoxin + 2 Hydrogen + NADP+  (cytosol)

5. Ferredoxin NADH linked hydrogenase
   Reduced ferredoxin + H+ + NADH <=> Oxidized ferredoxin + 2 Hydrogen + NAD+  (cytosol)

6. 5,10-methylenetetrahydrofolate reductase (Ferredoxin) Electron bifurcating, EC 1.5.7.1
   Oxidized ferredoxin + 3 H+ + 5,10-Methylenetetrahydrofolate + 2 NADH <=> 5-Methyltetrahydrofolate + Reduced ferredoxin + 2 NAD+  (cytosol)

Subsystem: Wood-Ljungdahl Pathway